One subsystem of AGORA2 Helicobacter pylori B8, a genome-scale metabolic model of Helicobacter pylori B8, version 2.01: 4 reactions and 3 genes.
Reactions are grouped by the subsystem they have in other AGORA2 strains.

1. Propanoate:CoA ligase (AMP-forming) irreversible
   ATP + H+ + Propionate → Propinol adenylate + Diphosphate  (cytoplasm)
   Genes: HPB8_RS05490 or WP_001175419.1

2. Propinol Adenylate:Coa Ligase (AMP-Forming) Ec:6.2.1.17 Ec:6.2.1.1
   Propinol adenylate + CoA ⇌ AMP + H+ + Propanoyl-CoA  (cytoplasm)
   Genes: WP_001175419.1 or HPB8_RS05490

3. Isocitrate:NADP+ Oxidoreductase (Decarboxylating) Ec:1.1.1.42
   Isocitrate + NADP+ ⇌ oxalatosuccinate(3-) + H+ + NADPH  (cytoplasm)
   Genes: HPB8_RS07555

4. Oxalosuccinate:NADP+ Oxidoreductase (Decarboxylating) Ec:1.1.1.42
   oxalatosuccinate(3-) + H+ → 2-Oxoglutarate + CO2  (cytoplasm)
   Genes: HPB8_RS07555

Genes: HPB8_RS07555, WP_001175419.1, HPB8_RS05490

Subsystem: Unassigned